prenylated FMNH2 biosynthesis in an organism or community that the file does not name
Subsystem of bin_007 (David-Lee86/min-com-choc), a genome-scale metabolic model of an organism or community that the file does not name. It holds 3 reactions and 1 gene.

- prenyl diphosphate + H2O => prenyl phosphate + phosphate + H+ in the cytosol. RXN0-7309, no gene assigned.
- FMNH2 + prenyl phosphate => prenylated FMNH2 + phosphate in the cytosol. RXN-16937, encoded by bin_007_contig7_2544_3140_+.
- prenol + ATP => prenyl phosphate + ADP + H+ in the cytosol. RXN0-7298, no gene assigned.